phospholipid biosynthesis (CL(18:1(11Z)/17:0/14:0/14:0)) (PW001978)

Organism: Escherichia coli K-12 MG1655
Source: ECMDB

Reactions of these enzymes among the pathway's metabolites
1. Dihydroxyacetone phosphate + Hydrogen Ion + NADPH => NADP + Glycerol 3-phosphate; enzyme: Glycerol-3-phosphate dehydrogenase [NAD(P)+] (gpsA)
2. DG(18:1(11Z)/17:0/0:0) + Cytidine triphosphate + Hydrogen Ion => CDP-DG(18:1(11Z)/17:0) + Pyrophosphate; enzyme: Phosphatidate cytidylyltransferase (cdsA)
3. CDP-DG(18:1(11Z)/17:0) + L-Serine => PS(18:1(11Z)/17:0) + Cytidine triphosphate + Hydrogen Ion; enzyme: CDP-diacylglycerol--serine O-phosphatidyltransferase (pssA)
4. PS(18:1(11Z)/17:0) + Hydrogen Ion => PE(18:1(11Z)/17:0) + Carbon dioxide; enzyme: Phosphatidylserine decarboxylase proenzyme (psd)
5. PE(18:1(11Z)/17:0) + PG(14:0/14:0) => Ethanolamine + CL(18:1(11Z)/17:0/14:0/14:0); enzyme: Cardiolipin synthase C (clsC)

Proteins
1-acyl-sn-glycerol-3-phosphate acyltransferase (plsC, b3018, P26647); Acyl carrier protein (acpP, b1094, P0A6A8); CDP-diacylglycerol--serine O-phosphatidyltransferase (pssA, b2585, P23830); Cardiolipin synthase C (clsC, b1046, P75919); Glycerol-3-phosphate acyltransferase (plsB, b4041, P0A7A7); Glycerol-3-phosphate dehydrogenase [NAD(P)+] (gpsA, b3608, P0A6S7); Phosphatidate cytidylyltransferase (cdsA, b0175, P0ABG1); Phosphatidylserine decarboxylase proenzyme (psd, b4160, P0A8K1)

Metabolites
CDP-DG(18:1(11Z)/17:0); CL(18:1(11Z)/17:0/14:0/14:0); Carbon dioxide; Coenzyme A; Cytidine triphosphate; DG(18:1(11Z)/17:0/0:0); DG(19:1(9Z)/18:1(9Z)/0:0); Dihydroxyacetone phosphate; Ethanolamine; Glycerol 3-phosphate; Hydrogen ion; L-Serine; LPA(18:1(9Z)/0:0); NADP; NADPH; Octadecenoyl-CoA (N-C18:1CoA); PE(18:1(11Z)/17:0); PG(14:0/14:0); PS(18:1(11Z)/17:0); Pyrophosphate; Stearoyl-CoA